Carnitine shuttle (cytosolic) in Homo sapiens
Subsystem of Generic genome-scale metabolic model of Homo sapiens (QuantitativeBiology/ai-hackathon-humangem), a genome-scale metabolic model of Homo sapiens. It holds 57 reactions and 3 genes.

1. Acetyl-CoA:carnitine O-acetyltransferase, EC 2.3.1.21
   CoA + O-acetylcarnitine ⇌ acetyl-CoA + L-carnitine  (cytosol)
   Genes: CPT1A or CPT1C or CPT1B
   Evidence: PMID 14598172, 2351134, 6361812, 8132483
   Rhea 21136; KEGG R02396; MetaNetX MNXR190198

2. carnitine O-palmitoyltransferase (butyryl-CoA), EC 2.3.1.21
   butyryl-CoA + L-carnitine ⇌ CoA + O-butanoylcarnitine  (cytosol)
   Genes: CPT1A or CPT1C or CPT1B
   Evidence: PMID 12133002, 4475632, 5810070
   MetaNetX MNXR186586

3. carnitine O-palmitoyltransferase (O-propanoylcarnitine), EC 2.3.1.21
   CoA + O-propanoylcarnitine ⇌ L-carnitine + propanoyl-CoA  (cytosol)
   Genes: CPT1A or CPT1C or CPT1B
   Evidence: PMID 12133002, 4475632, 5810070

4. palmitoyl-CoA:L-carnitine O-palmitoyltransferase, EC 2.3.1.21
   CoA + malonyl-carnitine ⇌ L-carnitine + malonyl-CoA  (cytosol)
   Genes: CPT1A or CPT1C or CPT1B
   Evidence: PMID 1735445, 1988962, 2355017, 6361812, 7892212
   MetaNetX MNXR157400

5. carnitine O-palmitoyltransferase (dodecanoylcarnitine), EC 2.3.1.21
   CoA + dodecanoylcarnitine ⇌ lauroyl-CoA + L-carnitine  (cytosol)
   Genes: CPT1A or CPT1C or CPT1B
   Evidence: PMID 12828998, 9498103, 3955080
   MetaNetX MNXR190348

6. carnitine O-palmitoyltransferase (tridecanoylcarnitine), EC 2.3.1.21
   CoA + tridecanoylcarnitine ⇌ L-carnitine + tridecanoyl-CoA  (cytosol)
   Genes: CPT1A or CPT1C or CPT1B

7. carnitine O-palmitoyltransferase (tetradecanoylcarnitine), EC 2.3.1.21
   CoA + tetradecanoylcarnitine ⇌ L-carnitine + myristoyl-CoA  (cytosol)
   Genes: CPT1A or CPT1C or CPT1B
   MetaNetX MNXR189492

8. carnitine O-palmitoyltransferase ((9E)-tetradecenoyl-CoA), EC 2.3.1.21
   (9E)-tetradecenoyl-CoA + L-carnitine ⇌ CoA + tetradecenoylcarnitine(5)  (cytosol)
   Genes: CPT1A or CPT1C or CPT1B

9. carnitine O-palmitoyltransferase ((7Z)-tetradecenoyl-CoA), EC 2.3.1.21
   (7Z)-tetradecenoyl-CoA + L-carnitine ⇌ CoA + tetradecenoylcarnitine(7)  (cytosol)
   Genes: CPT1A or CPT1C or CPT1B

10. carnitine O-palmitoyltransferase (5-tetradecenoyl-CoA), EC 2.3.1.21
   5-tetradecenoyl-CoA + L-carnitine ⇌ CoA + tetradecenoylcarnitine(9)  (cytosol)
   Genes: CPT1A or CPT1C or CPT1B

11. carnitine O-palmitoyltransferase (pentadecanoylcarnitine), EC 2.3.1.21
   CoA + pentadecanoylcarnitine ⇌ L-carnitine + pentadecanoyl-CoA  (cytosol)
   Genes: CPT1A or CPT1C or CPT1B

12. palmitoyl-CoA:L-carnitine O-palmitoyltransferase, EC 2.3.1.21
   CoA + L-palmitoylcarnitine ⇌ L-carnitine + palmitoyl-CoA  (cytosol)
   Genes: CPT1A or CPT1C or CPT1B
   Evidence: PMID 1735445, 1988962, 2355017, 6361812, 7892212, 14517221, 9691089, 11790793, 14711372, 11356169, 9344464
   Rhea 12661; KEGG R01923; MetaNetX MNXR190744

13. carnitine O-palmitoyltransferase (7-hexadecenoyl-CoA), EC 2.3.1.21
   7-hexadecenoyl-CoA + L-carnitine ⇌ CoA + hexadecenoylcarnitine(9)  (cytosol)
   Genes: CPT1A or CPT1C or CPT1B
   MetaNetX MNXR158547

14. palmitoyl-CoA:L-carnitine O-palmitoyltransferase, EC 2.3.1.21
   CoA + palmitoleoyl-carnitine ⇌ L-carnitine + palmitoleoyl-CoA  (cytosol)
   Genes: CPT1A or CPT1C or CPT1B
   Evidence: PMID 1735445, 1988962, 2355017, 6361812, 7892212

15. carnitine O-palmitoyltransferase (heptadecanoylcarnitine), EC 2.3.1.21
   CoA + heptadecanoylcarnitine ⇌ heptadecanoyl-CoA + L-carnitine  (cytosol)
   Genes: CPT1A or CPT1C or CPT1B
   MetaNetX MNXR100686

16. carnitine O-palmitoyltransferase ((10Z)-heptadecenoyl-CoA), EC 2.3.1.21
   (10Z)-heptadecenoyl-CoA + L-carnitine ⇌ CoA + heptadecenoylcarnitine(7)  (cytosol)
   Genes: CPT1A or CPT1C or CPT1B

17. carnitine O-palmitoyltransferase (9-heptadecenoyl-CoA), EC 2.3.1.21
   9-heptadecenoyl-CoA + L-carnitine ⇌ CoA + heptadecenoylcarnitine(8)  (cytosol)
   Genes: CPT1A or CPT1C or CPT1B

18. carnitine O-palmitoyltransferase (stearoylcarnitine), EC 2.3.1.21
   CoA + stearoylcarnitine ⇌ L-carnitine + stearoyl-CoA  (cytosol)
   Genes: CPT1A or CPT1C or CPT1B

19. carnitine O-palmitoyltransferase ((13Z)-octadecenoyl-CoA), EC 2.3.1.21
   (13Z)-octadecenoyl-CoA + L-carnitine ⇌ CoA + octadecenoylcarnitine(5)  (cytosol)
   Genes: CPT1A or CPT1C or CPT1B

20. carnitine O-palmitoyltransferase (octadecenoylcarnitine(7)), EC 2.3.1.21
   CoA + (11Z)-octadecenoylcarnitine ⇌ cis-vaccenoyl-CoA + L-carnitine  (cytosol)
   Genes: CPT1A or CPT1C or CPT1B

21. carnitine O-palmitoyltransferase (L-oleoylcarnitine), EC 2.3.1.21
   CoA + L-oleoylcarnitine ⇌ L-carnitine + oleoyl-CoA  (cytosol)
   Genes: CPT1A or CPT1C or CPT1B
   Evidence: PMID 1735445, 1988962, 2355017, 6361812, 7892212

22. carnitine O-palmitoyltransferase ((9E)-octadecenoyl-CoA), EC 2.3.1.21
   (9E)-octadecenoyl-CoA + L-carnitine ⇌ (9E)-octadecenoylcarnitine + CoA  (cytosol)
   Genes: CPT1A or CPT1C or CPT1B

23. carnitine O-palmitoyltransferase ((7Z)-octadecenoyl-CoA), EC 2.3.1.21
   (7Z)-octadecenoyl-CoA + L-carnitine ⇌ CoA + (7Z)-octadecenoylcarnitine  (cytosol)
   Genes: CPT1A or CPT1C or CPT1B

24. carnitine O-palmitoyltransferase ((6Z,9Z)-octadecadienoyl-CoA), EC 2.3.1.21
   (6Z,9Z)-octadecadienoyl-CoA + L-carnitine ⇌ (6Z,9Z)-octadecadienoylcarnitine + CoA  (cytosol)
   Genes: CPT1A or CPT1C or CPT1B

25. carnitine O-palmitoyltransferase (nonadecanoylcarnitine), EC 2.3.1.21
   CoA + nonadecanoylcarnitine ⇌ L-carnitine + nonadecanoyl-CoA  (cytosol)
   Genes: CPT1A or CPT1C or CPT1B

26. carnitine O-palmitoyltransferase (eicosanoylcarnitine), EC 2.3.1.21
   CoA + eicosanoylcarnitine ⇌ eicosanoyl-CoA + L-carnitine  (cytosol)
   Genes: CPT1A or CPT1C or CPT1B

27. carnitine O-palmitoyltransferase ((13Z)-eicosenoyl-CoA), EC 2.3.1.21
   (13Z)-eicosenoyl-CoA + L-carnitine ⇌ CoA + eicosenoylcarnitine(7)  (cytosol)
   Genes: CPT1A or CPT1C or CPT1B

28. carnitine O-palmitoyltransferase ((11Z)-eicosenoyl-CoA), EC 2.3.1.21
   (11Z)-eicosenoyl-CoA + L-carnitine ⇌ CoA + eicosenoylcarnitine(9)  (cytosol)
   Genes: CPT1A or CPT1C or CPT1B

29. carnitine O-palmitoyltransferase (9-eicosenoyl-CoA), EC 2.3.1.21
   9-eicosenoyl-CoA + L-carnitine ⇌ CoA + eicosenoylcarnitine(11)  (cytosol)
   Genes: CPT1A or CPT1C or CPT1B

30. carnitine O-palmitoyltransferase ((8Z,11Z)-eicosadienoyl-CoA), EC 2.3.1.21
   (8Z,11Z)-eicosadienoyl-CoA + L-carnitine ⇌ (8Z,11Z)-eicosadienoylcarnitine + CoA  (cytosol)
   Genes: CPT1A or CPT1C or CPT1B

31. carnitine O-palmitoyltransferase ((5Z,8Z,11Z)-eicosatrienoyl-CoA), EC 2.3.1.21
   (5Z,8Z,11Z)-eicosatrienoyl-CoA + L-carnitine ⇌ (5Z,8Z,11Z)-eicosatrienoylcarnitine + CoA  (cytosol)
   Genes: CPT1A or CPT1C or CPT1B

32. carnitine O-palmitoyltransferase (heneicosanoylcarnitine), EC 2.3.1.21
   CoA + heneicosanoylcarnitine ⇌ heneicosanoyl-CoA + L-carnitine  (cytosol)
   Genes: CPT1A or CPT1C or CPT1B
   MetaNetX MNXR158574

33. carnitine O-palmitoyltransferase (docosanoylcarnitine), EC 2.3.1.21
   CoA + docosanoylcarnitine ⇌ docosanoyl-CoA + L-carnitine  (cytosol)
   Genes: CPT1A or CPT1C or CPT1B
   MetaNetX MNXR158576

34. carnitine O-palmitoyltransferase ((13Z)-docosenoyl-CoA), EC 2.3.1.21
   (13Z)-docosenoyl-CoA + L-carnitine ⇌ CoA + docosenoylcarnitine  (cytosol)
   Genes: CPT1A or CPT1C or CPT1B

35. carnitine O-palmitoyltransferase ((11Z)-docosenoyl-CoA), EC 2.3.1.21
   (11Z)-docosenoyl-CoA + L-carnitine ⇌ CoA + docosenoylcarnitine(11)  (cytosol)
   Genes: CPT1A or CPT1C or CPT1B

36. carnitine O-palmitoyltransferase (octadecatrienoylcarnitine), EC 2.3.1.21
   CoA + octadecatrienoylcarnitine ⇌ L-carnitine + linolenoyl-CoA  (cytosol)
   Genes: CPT1A or CPT1C or CPT1B

37. carnitine O-palmitoyltransferase ((6Z,9Z,12Z,15Z)-octadecatetraenoyl-CoA), EC 2.3.1.21
   (6Z,9Z,12Z,15Z)-octadecatetraenoyl-CoA + L-carnitine ⇌ (6Z,9Z,12Z,15Z)-octadecatetraenoylcarnitine + CoA  (cytosol)
   Genes: CPT1A or CPT1C or CPT1B
   MetaNetX MNXR104602

38. carnitine O-palmitoyltransferase ((8Z,11Z,14Z,17Z)-eicosatetraenoyl-CoA), EC 2.3.1.21
   (8Z,11Z,14Z,17Z)-eicosatetraenoyl-CoA + L-carnitine ⇌ (8Z,11Z,14Z,17Z)-eicosatetraenoylcarnitine + CoA  (cytosol)
   Genes: CPT1A or CPT1C or CPT1B

39. carnitine O-palmitoyltransferase ((5Z,8Z,11Z,14Z,17Z)-eicosapentaenoyl-CoA), EC 2.3.1.21
   (5Z,8Z,11Z,14Z,17Z)-eicosapentaenoyl-CoA + L-carnitine ⇌ (5Z,8Z,11Z,14Z,17Z)-eicosapentaenoylcarnitine + CoA  (cytosol)
   Genes: CPT1A or CPT1C or CPT1B

40. carnitine O-palmitoyltransferase ((7Z,10Z,13Z,16Z,19Z)-docosapentaenoyl-CoA), EC 2.3.1.21
   (7Z,10Z,13Z,16Z,19Z)-docosapentaenoyl-CoA + L-carnitine ⇌ (7Z,10Z,13Z,16Z,19Z)-docosapentaenoylcarnitine + CoA  (cytosol)
   Genes: CPT1A or CPT1C or CPT1B
   MetaNetX MNXR96771

41. carnitine O-palmitoyltransferase ((4Z,7Z,10Z,13Z,16Z,19Z)-docosahexaenoyl-CoA), EC 2.3.1.21
   (4Z,7Z,10Z,13Z,16Z,19Z)-docosahexaenoyl-CoA + L-carnitine ⇌ CoA + docosahexaenoylcarnitine  (cytosol)
   Genes: CPT1A or CPT1C or CPT1B
   MetaNetX MNXR96403

42. carnitine O-palmitoyltransferase ((11Z,14Z,17Z)-eicosatrienoyl-CoA), EC 2.3.1.21
   (11Z,14Z,17Z)-eicosatrienoyl-CoA + L-carnitine ⇌ (11Z,14Z,17Z)-eicosatrienoylcarnitine + CoA  (cytosol)
   Genes: CPT1A or CPT1C or CPT1B

43. carnitine O-palmitoyltransferase (13,16,19-docosatrienoyl-CoA), EC 2.3.1.21
   13,16,19-docosatrienoyl-CoA + L-carnitine ⇌ 13,16,19-docosatrienoylcarnitine + CoA  (cytosol)
   Genes: CPT1A or CPT1C or CPT1B

44. carnitine O-palmitoyltransferase (10,13,16,19-docosatetraenoyl-CoA), EC 2.3.1.21
   10,13,16,19-docosatetraenoyl-CoA + L-carnitine ⇌ 10,13,16,19-docosatetraenoylcarnitine + CoA  (cytosol)
   Genes: CPT1A or CPT1C or CPT1B

45. palmitoyl-CoA:L-carnitine O-palmitoyltransferase, EC 2.3.1.21
   CoA + linoleic-carnitine ⇌ L-carnitine + linoleoyl-CoA  (cytosol)
   Genes: CPT1A or CPT1C or CPT1B
   Evidence: PMID 1735445, 1988962, 2355017, 6361812, 7892212

46. carnitine O-palmitoyltransferase (gamma-linolenoylcarnitine), EC 2.3.1.21
   CoA + gamma-linolenoylcarnitine ⇌ gamma-linolenoyl-CoA + L-carnitine  (cytosol)
   Genes: CPT1A or CPT1C or CPT1B
   MetaNetX MNXR101112

47. carnitine O-palmitoyltransferase (eicosatrienoylcarnitine), EC 2.3.1.21
   CoA + eicosatrienoylcarnitine ⇌ dihomo-gamma-linolenoyl-CoA + L-carnitine  (cytosol)
   Genes: CPT1A or CPT1C or CPT1B

48. palmitoyl-CoA:L-carnitine O-palmitoyltransferase, EC 2.3.1.21
   arachidonyl-carnitine + CoA ⇌ arachidonoyl-CoA + L-carnitine  (cytosol)
   Genes: CPT1A or CPT1C or CPT1B
   Evidence: PMID 1735445, 1988962, 2355017, 6361812, 7892212
   MetaNetX MNXR96400

49. carnitine O-palmitoyltransferase ((7Z,10Z,13Z,16Z)-docosatetraenoyl-CoA), EC 2.3.1.21
   (7Z,10Z,13Z,16Z)-docosatetraenoyl-CoA + L-carnitine ⇌ CoA + docosatetraenoylcarnitine  (cytosol)
   Genes: CPT1A or CPT1C or CPT1B

50. carnitine O-palmitoyltransferase ((4Z,7Z,10Z,13Z,16Z)-docosapentaenoyl-CoA), EC 2.3.1.21
   (4Z,7Z,10Z,13Z,16Z)-docosapentaenoyl-CoA + L-carnitine ⇌ (4Z,7Z,10Z,13Z,16Z)-docosapentaenoylcarnitine + CoA  (cytosol)
   Genes: CPT1A or CPT1C or CPT1B
   MetaNetX MNXR97196

51. carnitine O-palmitoyltransferase ((11Z,14Z)-eicosadienoyl-CoA), EC 2.3.1.21
   (11Z,14Z)-eicosadienoyl-CoA + L-carnitine ⇌ CoA + eicosadienoylcarnitine  (cytosol)
   Genes: CPT1A or CPT1B
   MetaNetX MNXR158598

52. carnitine O-palmitoyltransferase ((13Z,16Z)-docosadienoyl-CoA), EC 2.3.1.21
   (13Z,16Z)-docosadienoyl-CoA + L-carnitine ⇌ (13Z,16Z)-docosadienoylcarnitine + CoA + H+  (cytosol)
   Genes: CPT1A or CPT1C or CPT1B

53. carnitine O-palmitoyltransferase (10,13,16-docosatrienoyl-CoA), EC 2.3.1.21
   10,13,16-docosatrienoyl-CoA + L-carnitine ⇌ 10,13,16-docosatrienoylcarnitine + CoA  (cytosol)
   Genes: CPT1A or CPT1C or CPT1B

54. carnitine O-palmitoyltransferase (12,15,18,21-tetracosatetraenoyl-CoA), EC 2.3.1.21
   12,15,18,21-tetracosatetraenoyl-CoA + L-carnitine ⇌ 12,15,18,21-tetracosatetraenoylcarnitine + CoA  (cytosol)
   Genes: CPT1A or CPT1C or CPT1B

55. Octanoyl-CoA:L-carnitine O-octanoyltransferase, EC 2.3.1.21
   CoA + L-octanoylcarnitine ⇌ L-carnitine + octanoyl-CoA  (cytosol)
   Genes: CPT1A or CPT1C or CPT1B
   Evidence: PMID 1735445, 1988962, 2355017, 6361812, 7892212
   Rhea 17177; KEGG R03779; MetaNetX MNXR190756

56. 4(R),8-dimethyl-nonanoyl-CoA to 4,8-dimethylnonanoylcarnitine conversion
   4(R),8-dimethyl-nonanoyl-CoA + L-carnitine ⇌ 4,8-dimethylnonanoylcarnitine + CoA  (cytosol)
   MetaNetX MNXR190742

57. 2(S),6-dimethyl-heptanoyl-CoA to 2,6-dimethylheptanoyl-carnitine conversion
   2(S),6-dimethyl-heptanoyl-CoA + L-carnitine ⇌ 2,6-dimethylheptanoyl-carnitine + CoA  (cytosol)